# Peptidoglycan biosynthesis - Acinetobacter baumannii AB307-0294
KEGG pathway abb00550
Organism: Acinetobacter baumannii AB307-0294 (Prokaryotes > Bacteria > other Gammaproteobacteria > Acinetobacter)
Projected from a reference pathway through KEGG orthologs, so not all of it need apply to this organism.
Class: Metabolism > Glycan biosynthesis and metabolism

Reactions:
- UDP-N-acetyl-alpha-D-glucosamine => UDP-N-acetyl-3-(1-carboxyvinyl)-D-glucosamine. Phosphoenolpyruvate + UDP-N-acetyl-alpha-D-glucosamine <=> UDP-N-acetyl-3-(1-carboxyvinyl)-D-glucosamine + Orthophosphate (R00660, EC 2.5.1.7). Catalysed by UDP-N-acetylglucosamine 1-carboxyvinyltransferase: murA (ABBFA_02907).
- UDP-N-acetyl-3-(1-carboxyvinyl)-D-glucosamine => UDP-N-acetylmuramate. UDP-N-acetylmuramate + NAD+ <=> UDP-N-acetyl-3-(1-carboxyvinyl)-D-glucosamine + NADH + H+ (R03191, EC 1.3.1.98). Catalysed by UDP-N-acetylmuramate dehydrogenase: murB (ABBFA_01405).
- UDP-N-acetylmuramate => UDP-N-acetylmuramoyl-L-alanine. ATP + UDP-N-acetylmuramate + L-Alanine <=> ADP + Orthophosphate + UDP-N-acetylmuramoyl-L-alanine (R03193, EC 6.3.2.8). Catalysed by UDP-N-acetylmuramate--alanine ligase: murC (ABBFA_00143).
- UDP-N-acetylmuramoyl-L-alanine => UDP-N-acetylmuramoyl-L-alanyl-D-glutamate. ATP + UDP-N-acetylmuramoyl-L-alanine + D-Glutamate <=> ADP + Orthophosphate + UDP-N-acetylmuramoyl-L-alanyl-D-glutamate (R02783, EC 6.3.2.9). Catalysed by UDP-N-acetylmuramoylalanine--D-glutamate ligase: murD (ABBFA_03260).
- UDP-N-acetylmuramoyl-L-alanyl-gamma-D-glutamyl-L-lysine + D-Alanyl-D-alanine => UDPMurNAc(oyl-L-Ala-D-gamma-Glu-L-Lys-D-Ala-D-Ala). ATP + UDP-N-acetylmuramoyl-L-alanyl-gamma-D-glutamyl-L-lysine + D-Alanyl-D-alanine <=> ADP + Orthophosphate + UDPMurNAc(oyl-L-Ala-D-gamma-Glu-L-Lys-D-Ala-D-Ala) (R04573, EC 6.3.2.10). Catalysed by UDP-N-acetylmuramoyl-tripeptide--D-alanyl-D-alanine ligase: murF (ABBFA_00314).
- UDPMurNAc(oyl-L-Ala-D-gamma-Glu-L-Lys-D-Ala-D-Ala) + di-trans,poly-cis-Undecaprenyl phosphate => MurAc(oyl-L-Ala-D-gamma-Glu-L-Lys-D-Ala-D-Ala)-diphospho-undecaprenol. UDPMurNAc(oyl-L-Ala-D-gamma-Glu-L-Lys-D-Ala-D-Ala) + di-trans,poly-cis-Undecaprenyl phosphate <=> UMP + MurAc(oyl-L-Ala-D-gamma-Glu-L-Lys-D-Ala-D-Ala)-diphospho-undecaprenol (R05629, EC 2.7.8.13). Catalysed by phospho-N-acetylmuramoyl-pentapeptide-transferase: mraY (ABBFA_00315).
- MurAc(oyl-L-Ala-D-gamma-Glu-L-Lys-D-Ala-D-Ala)-diphospho-undecaprenol => Undecaprenyl-diphospho-N-acetylmuramoyl-(N-acetylglucosamine)-L-alanyl-gamma-D-glutamyl-L-lysyl-D-alanyl-D-alanine. MurAc(oyl-L-Ala-D-gamma-Glu-L-Lys-D-Ala-D-Ala)-diphospho-undecaprenol + UDP-N-acetyl-alpha-D-glucosamine <=> Undecaprenyl-diphospho-N-acetylmuramoyl-(N-acetylglucosamine)-L-alanyl-gamma-D-glutamyl-L-lysyl-D-alanyl-D-alanine + UDP (R05662, EC 2.4.1.227). Catalysed by UDP-N-acetylglucosamine--N-acetylmuramyl-(pentapeptide) pyrophosphoryl-undecaprenol N-acetylglucosamine transferase: murG (ABBFA_00142).
- UDP-N-acetylmuramoyl-L-alanyl-D-glutamate => UDP-N-acetylmuramoyl-L-alanyl-gamma-D-glutamyl-meso-2,6-diaminopimelate. ATP + UDP-N-acetylmuramoyl-L-alanyl-D-glutamate + meso-2,6-Diaminoheptanedioate <=> ADP + Orthophosphate + UDP-N-acetylmuramoyl-L-alanyl-gamma-D-glutamyl-meso-2,6-diaminopimelate (R02788, EC 6.3.2.13). Catalysed by UDP-N-acetylmuramoyl-L-alanyl-D-glutamate--2,6-diaminopimelate ligase: murE (ABBFA_00313).
- UDP-N-acetylmuramoyl-L-alanyl-gamma-D-glutamyl-meso-2,6-diaminopimelate + D-Alanyl-D-alanine => UDP-N-acetylmuramoyl-L-alanyl-D-glutamyl-6-carboxy-L-lysyl-D-alanyl-D-alanine. ATP + UDP-N-acetylmuramoyl-L-alanyl-gamma-D-glutamyl-meso-2,6-diaminopimelate + D-Alanyl-D-alanine <=> ADP + Orthophosphate + UDP-N-acetylmuramoyl-L-alanyl-D-glutamyl-6-carboxy-L-lysyl-D-alanyl-D-alanine (R04617, EC 6.3.2.10). Catalysed by UDP-N-acetylmuramoyl-tripeptide--D-alanyl-D-alanine ligase: murF.
- UDP-N-acetylmuramoyl-L-alanyl-D-glutamyl-6-carboxy-L-lysyl-D-alanyl-D-alanine + di-trans,poly-cis-Undecaprenyl phosphate => Undecaprenyl-diphospho-N-acetylmuramoyl-L-alanyl-D-glutamyl-meso-2,6-diaminopimeloyl-D-alanyl-D-alanine. UDP-N-acetylmuramoyl-L-alanyl-D-glutamyl-6-carboxy-L-lysyl-D-alanyl-D-alanine + di-trans,poly-cis-Undecaprenyl phosphate <=> UMP + Undecaprenyl-diphospho-N-acetylmuramoyl-L-alanyl-D-glutamyl-meso-2,6-diaminopimeloyl-D-alanyl-D-alanine (R05630, EC 2.7.8.13). Catalysed by phospho-N-acetylmuramoyl-pentapeptide-transferase: mraY.
- Undecaprenyl-diphospho-N-acetylmuramoyl-L-alanyl-D-glutamyl-meso-2,6-diaminopimeloyl-D-alanyl-D-alanine => Undecaprenyl-diphospho-N-acetylmuramoyl-(N-acetylglucosamine)-L-alanyl-D-glutamyl-meso-2,6-diaminopimeloyl-D-alanyl-D-alanine. Undecaprenyl-diphospho-N-acetylmuramoyl-L-alanyl-D-glutamyl-meso-2,6-diaminopimeloyl-D-alanyl-D-alanine + UDP-N-acetyl-alpha-D-glucosamine <=> Undecaprenyl-diphospho-N-acetylmuramoyl-(N-acetylglucosamine)-L-alanyl-D-glutamyl-meso-2,6-diaminopimeloyl-D-alanyl-D-alanine + UDP (R05032, EC 2.4.1.227). Catalysed by UDP-N-acetylglucosamine--N-acetylmuramyl-(pentapeptide) pyrophosphoryl-undecaprenol N-acetylglucosamine transferase: murG.
- UDP-N-acetyl-3-(1-carboxyvinyl)-D-glucosamine => UDP-N-acetylmuramate. UDP-N-acetylmuramate + NADP+ <=> UDP-N-acetyl-3-(1-carboxyvinyl)-D-glucosamine + NADPH + H+ (R03192, EC 1.3.1.98). Catalysed by UDP-N-acetylmuramate dehydrogenase: murB.
- D-Alanine <=> D-Alanyl-D-alanine. ATP + 2 D-Alanine <=> ADP + Orthophosphate + D-Alanyl-D-alanine (R01150, EC 6.3.2.4). Catalysed by D-alanine-D-alanine ligase: ddl (ABBFA_00144).
- trans,trans-Farnesyl diphosphate => di-trans,poly-cis-Undecaprenyl diphosphate. trans,trans-Farnesyl diphosphate + 8 Isopentenyl diphosphate <=> di-trans,poly-cis-Undecaprenyl diphosphate + 8 Diphosphate (R06447, EC 2.5.1.31). Catalysed by undecaprenyl diphosphate synthase: ispU (ABBFA_01454).
- di-trans,poly-cis-Undecaprenyl diphosphate => di-trans,poly-cis-Undecaprenyl phosphate. di-trans,poly-cis-Undecaprenyl diphosphate + H2O <=> di-trans,poly-cis-Undecaprenyl phosphate + Orthophosphate (R05627, EC 3.6.1.27). Catalysed by undecaprenyl-diphosphatase: uppP (ABBFA_00700); undecaprenyl-diphosphatase: bcrC (ABBFA_03013), ybjG (ABBFA_03485).

Other genes on the map:
- pbpF (ABBFA_02598): Penicillin-binding protein 1F [K03814; EC 2.4.99.28]
- mrcA (ABBFA_00318): Penicillin-binding protein 1A [K05366; EC 2.4.99.28, 3.4.16.4]
- mrcB (ABBFA_01144): Penicillin-binding protein 1B [K05365; EC 2.4.99.28, 3.4.16.4]
- ftsW (ABBFA_03259): Lipid II flippase FtsW [K03588; EC 2.4.99.28]
- mrdB (ABBFA_01111): Rod shape-determining protein RodA [K05837; EC 2.4.99.28]
- spoVD (ABBFA_02567): Stage V sporulation protein D [K05515; EC 3.4.16.4]
- ftsI (ABBFA_00312): Peptidoglycan synthase FtsI precursor [K03587; EC 3.4.16.4]
- dacD (ABBFA_00955): D-alanyl-D-alanine carboxypeptidase DacD precursor [K07258; EC 3.4.16.4]
- dacA (ABBFA_01008): D-alanyl-D-alanine carboxypeptidase DacA precursor [K07258; EC 3.4.16.4]
